AGORA2 Aeromonas hydrophila 116: CoA synthesis
Organism: Aeromonas hydrophila 116
12 reactions and 9 genes.

- 3-methyl-2-oxobutanoate + H2O + 5,10-Methylenetetrahydrofolate -> 2-Dehydropantoate + 5,6,7,8-Tetrahydrofolate in the cytosol. 3-methyl-2-oxobutanoate hydroxymethyltransferase (EC 2.1.2.11), encoded by 1268075.3.3595.peg.
- 2-Dehydropantoate + H+ + NADPH -> NADP+ + (R)-Pantoate in the cytosol. 2-dehydropantoate 2-reductase (EC 1.1.1.169), encoded by 1268075.3.378.peg.
- beta-alanine + ATP + (R)-Pantoate -> AMP + H+ + (R)-Pantothenate + Diphosphate in the cytosol. pantothenate synthase (EC 6.3.2.1), encoded by 1268075.3.3593.peg.
- ATP + (R)-Pantothenate -> D-4-Phosphopantothenate + ADP + H+ in the cytosol. Pantothenate Kinase (EC 2.7.1.33), encoded by 1268075.3.1362_7.peg.
- D-4-Phosphopantothenate + ATP + L-cysteine -> N-((R)-4-Phosphopantothenoyl)-L-cysteine + AMP + H+ + Diphosphate in the cytosol. Phosphopantothenate-Cysteine Ligase (EC 6.3.2.-, 6.3.2.5), encoded by F877_RS0119985.
- N-((R)-4-Phosphopantothenoyl)-L-cysteine + H+ -> CO2 + Pantetheine 4-phosphate in the cytosol. Phosphopantothenoylcysteine Decarboxylase (EC 4.1.1.36), encoded by 1268075.3.3927.peg.
- ATP + H+ + Pantetheine 4-phosphate -> Dephospho-CoA + Diphosphate in the cytosol. Phosphopantetheine Adenylyltransferase (Ec 2.7.7.3), encoded by 1268075.3.3933_15.peg.
- ATP + Dephospho-CoA -> ADP + CoA + H+ in the cytosol. Dephospho Coenzyme A Kinase (EC 2.7.1.24), encoded by 1268075.3.3800_12.peg.
- ATP + pantetheine <-> ADP + H+ + Pantetheine 4-phosphate in the cytosol. ATP:Pantothenate 4-Phosphotransferase (EC 2.7.1.33), encoded by 1268075.3.1362_7.peg.
- D-4-Phosphopantothenate + CTP + L-cysteine -> N-((R)-4-Phosphopantothenoyl)-L-cysteine + CMP + H+ + Diphosphate in the cytosol. (R)-4-Phosphopantothenate:L-Cysteine Ligase Ec:6.3.2.5, encoded by 1268075.3.3927.peg.
- apoprotein + CoA -> acyl carrier protein + H+ + adenosine 3,5-bismonophosphate(4-) in the cytosol. acyl-carrier protein synthase (EC 2.7.8.7), no gene assigned.
- acyl carrier protein + H2O -> apoprotein + H+ + Pantetheine 4-phosphate in the cytosol. [acyl-carrier-protein] phosphodiesterase (EC 3.1.4.14), encoded by F877_RS0115735.